Histidine metabolism in Staphylococcus aureus M1291
Subsystem of AGORA2 Staphylococcus aureus M1291, a genome-scale metabolic model of Staphylococcus aureus M1291, version 2.01. It holds 17 reactions and 16 genes.

reaction | equation | compartment | EC | gene rule | PMID
ATP phosphoribosyltransferase | ATP + 5-Phospho-alpha-D-ribose 1-diphosphate => Diphosphate + 1-(5-Phosphoribosyl)-ATP | cytosol | 2.4.2.17 | 1158484.3.2558_2.peg | -
phosphoribosyl-ATP pyrophosphatase | H2O + 1-(5-Phosphoribosyl)-ATP => H+ + Diphosphate + 1-(5-Phosphoribosyl)-AMP | cytosol | 3.6.1.31 | 1158484.3.2550_5_4.peg | -
phosphoribosyl-AMP cyclohydrolase | H2O + 1-(5-Phosphoribosyl)-AMP => 1-(5-Phosphoribosyl)-5-[(5-phosphoribosylamino)methylideneamino]imidazole-4-carboxamide | cytosol | 3.5.4.19 | 1158484.3.2550_5_4.peg | -
1-(5-phosphoribosyl)-5-[(5-phosphoribosylamino)methylideneamino)imidazole-4-carboxamide isomerase | 1-(5-Phosphoribosyl)-5-[(5-phosphoribosylamino)methylideneamino]imidazole-4-carboxamide <=> 5-[(5-phospho-1-deoxyribulos-1-ylamino)methylideneamino]-1-(5-phosphoribosyl)imidazole-4-carboxamide | cytosol | 5.3.1.16 | 1158484.3.2552_6.peg | -
Imidazole-glycerol-3-phosphate synthase | L-glutamine + 5-[(5-phospho-1-deoxyribulos-1-ylamino)methylideneamino]-1-(5-phosphoribosyl)imidazole-4-carboxamide => 5-Amino-1-(5-Phospho-D-ribosyl)imidazole-4-carboxamide + D-erythro-1-(Imidazol-4-yl)glycerol 3-phosphate + L-glutamate + H+ | cytosol | 2.4.2.- | 1158484.3.2553_7.peg | -
imidazoleglycerol-phosphate dehydratase | D-erythro-1-(Imidazol-4-yl)glycerol 3-phosphate => H2O + 3-(Imidazol-4-yl)-2-oxopropyl phosphate | cytosol | 4.2.1.19 | 1158484.3.2554_8.peg | -
Histidinol-phosphate aminotransferase (EC 2.6.1.9) | 2-Oxoglutarate + L-Histidinol phosphate <=> L-glutamate + 3-(Imidazol-4-yl)-2-oxopropyl phosphate | cytosol | 2.6.1.9 | U7M_RS07280 and U7M_RS16860 | -
histidinol-phosphatase | H2O + L-Histidinol phosphate => L-Histidinol + phosphate | cytosol | 3.1.3.15 | - | -
histidinol dehydrogenase | H2O + L-Histidinol + 2 NAD+ => 3 H+ + L-histidine + 2 NADH | cytosol | 1.1.1.23 | 1158484.3.2556_15.peg | -
Histidase | L-histidine => Ammonium + Urocanate | cytosol | 4.3.1.3 | U7M_RS17075 | -
Urocanase | H2O + Urocanate => 4-Imidazolone-5-propanoate | cytosol | 4.2.1.49 | U7M_RS15165 | -
Imidazolonepropionase | 4-Imidazolone-5-propanoate + H2O => N-Formimidoyl-L-glutamate + H+ | cytosol | 3.5.2.7 | U7M_RS15160 | -
formimidoylglutamase | N-Formimidoyl-L-glutamate + H2O + H+ => Formamide + L-glutamate | cytosol | 3.5.3.8 | U7M_RS15180 | -
L-histidinol:NAD+ oxidoreductase | L-Histidinol + NAD+ <=> H+ + L-Histidinal + NADH | cytosol | - | U7M_RS16865 | -
L-histidinal:NAD+ oxidoreductase | H2O + L-Histidinal + NAD+ => 2 H+ + L-histidine + NADH | cytosol | - | U7M_RS16865 | -
Imidazole Acetaldeyde Dehydrogenase | H2O + imidazole-4-acetaldehyde + NAD+ => 2 H+ + imidazol-4-ylacetate + NADH | cytosol | 1.2.1.3 | U7M_RS13245 or U7M_RS14140 | -
iad[c] amidohydrolase | H2O + Indole-3-acetamide => indole-3-acetate + Ammonium | cytosol | 3.5.1.4 | U7M_RS13680 | -

Genes: 1158484.3.2558_2.peg, U7M_RS15180, U7M_RS17075, 1158484.3.2556_15.peg, U7M_RS16865, U7M_RS07280, U7M_RS16860, 1158484.3.2553_7.peg, 1158484.3.2554_8.peg, U7M_RS13245, U7M_RS14140, U7M_RS13680, U7M_RS15160, 1158484.3.2550_5_4.peg, 1158484.3.2552_6.peg, U7M_RS15165